One subsystem of ecModel (SysBioChalmers/EnzymeConstrained_humanModels), a genome-scale metabolic model of Homo sapiens: 39 reactions and 10 genes.
The model file names no subsystems; reactions are grouped by the subsystem or pathway that their identifiers have in BiGG, VMH, KEGG or MetaCyc, so a group may be only a fragment of its pathway.

reaction | equation | compartment | EC | gene rule | PMID
(No1) | GTP [cytosol] + H2O [cytosol] + 0.00712251 prot_P30793 [extracellular] → 6-[(1S,2R)-1,2-dihydroxy-3-triphosphooxypropyl]-7,8-dihydropterin [cytosol] + formate [cytosol] | several | - | GCH1 | -
(No1) | 6-[(1S,2R)-1,2-dihydroxy-3-triphosphooxypropyl]-7,8-dihydropterin [cytosol] + 0.00868056 prot_Q03393 [extracellular] → 6-pyruvoyltetrahydropterin [cytosol] + triphosphate [cytosol] | several | - | PTS | -
(No1) | 6-pyruvoyltetrahydropterin [cytosol] + 2 H+ [cytosol] + 2 NADPH [cytosol] + 0.000172533 prot_P35270 [extracellular] → 2 NADP+ [cytosol] + tetrahydrobiopterin [cytosol] | several | - | SPR | -
(reversible) (No1) | 2 NADP+ [cytosol] + tetrahydrobiopterin [cytosol] + 0.000172533 prot_P35270 [extracellular] → 6-pyruvoyltetrahydropterin [cytosol] + 2 H+ [cytosol] + 2 NADPH [cytosol] | several | - | SPR | -
(No1) | 6-pyruvoyltetrahydropterin [cytosol] + H+ [cytosol] + NADPH [cytosol] + 0.000172533 prot_P35270 [extracellular] → 6-lactoyl-5,6,7,8-tetrahydropterin [cytosol] + NADP+ [cytosol] | several | - | SPR | -
(No1) | 6-lactoyl-5,6,7,8-tetrahydropterin [cytosol] + H+ [cytosol] + NADPH [cytosol] + 0.000172533 prot_P35270 [extracellular] → NADP+ [cytosol] + tetrahydrobiopterin [cytosol] | several | - | SPR | -
(reversible) (No1) | NADP+ [cytosol] + tetrahydrobiopterin [cytosol] + 1.38889e-06 prot_P09417 [extracellular] → dihydrobiopterin [cytosol] + H+ [cytosol] + NADPH [cytosol] | several | - | QDPR | -
(No1) | dihydrobiopterin [cytosol] + H+ [cytosol] + NADPH [cytosol] + 1.38889e-05 prot_P09417 [extracellular] → NADP+ [cytosol] + tetrahydrobiopterin [cytosol] | several | - | QDPR | -
(arm) | 6-[(1S,2R)-1,2-dihydroxy-3-triphosphooxypropyl]-7,8-dihydropterin + 3 H2O → pmet_HMR_4816 | cytosol | - | ALPL or ALPP or ALPG or ALPI | -
(reversible) (No1) | 6-[(1S,2R)-1,2-dihydroxy-3-triphosphooxypropyl]-7,8-dihydropterin [cytosol] + H2O [cytosol] + 0.00712251 prot_P30793 [extracellular] → 2,5-diamino-6-(5-triphosphoryl-3,4-trihydroxy-2-oxopentyl)-amino-4-oxopyrimidine [cytosol] | several | - | GCH1 | -
(No1) | 2,5-diamino-6-(5-triphosphoryl-3,4-trihydroxy-2-oxopentyl)-amino-4-oxopyrimidine [cytosol] + 0.00712251 prot_P30793 [extracellular] → 6-[(1S,2R)-1,2-dihydroxy-3-triphosphooxypropyl]-7,8-dihydropterin [cytosol] + H2O [cytosol] | several | - | GCH1 | -
(No1) | 2,5-diamino-6-(5-triphosphoryl-3,4-trihydroxy-2-oxopentyl)-amino-4-oxopyrimidine [cytosol] + 0.00712251 prot_P30793 [extracellular] → 2,5-diaminopyrimidine nucleoside triphosphate [cytosol] | several | - | GCH1 | -
(No1) | 2,5-diaminopyrimidine nucleoside triphosphate [cytosol] + formate [cytosol] + 0.00712251 prot_P30793 [extracellular] → formamidopyrimidine nucleoside triphosphate [cytosol] + H2O [cytosol] | several | - | GCH1 | -
(reversible) (No1) | formamidopyrimidine nucleoside triphosphate [cytosol] + H2O [cytosol] + 0.00712251 prot_P30793 [extracellular] → 2,5-diaminopyrimidine nucleoside triphosphate [cytosol] + formate [cytosol] | several | - | GCH1 | -
(reversible) (No1) | 2,5-diaminopyrimidine nucleoside triphosphate [cytosol] + 0.00712251 prot_P30793 [extracellular] → 2,5-diamino-6-(5-triphosphoryl-3,4-trihydroxy-2-oxopentyl)-amino-4-oxopyrimidine [cytosol] | several | - | GCH1 | -
(No1) | GTP [nucleus] + H2O [nucleus] + 0.00712251 prot_P30793 [extracellular] → 6-[(1S,2R)-1,2-dihydroxy-3-triphosphooxypropyl]-7,8-dihydropterin [nucleus] + formate [nucleus] | several | - | GCH1 | -
(No1) | 6-[(1S,2R)-1,2-dihydroxy-3-triphosphooxypropyl]-7,8-dihydropterin [nucleus] + 0.00868056 prot_Q03393 [extracellular] → 6-pyruvoyltetrahydropterin [nucleus] + triphosphate [nucleus] | several | - | PTS | -
(No1) | 6-pyruvoyltetrahydropterin [nucleus] + 2 H+ [nucleus] + 2 NADPH [nucleus] + 0.000172533 prot_P35270 [extracellular] → 2 NADP+ [nucleus] + tetrahydrobiopterin [nucleus] | several | - | SPR | -
(reversible) (No1) | 6-[(1S,2R)-1,2-dihydroxy-3-triphosphooxypropyl]-7,8-dihydropterin [nucleus] + H2O [nucleus] + 0.00712251 prot_P30793 [extracellular] → 2,5-diamino-6-(5-triphosphoryl-3,4-trihydroxy-2-oxopentyl)-amino-4-oxopyrimidine [nucleus] | several | - | GCH1 | -
(No1) | 2,5-diamino-6-(5-triphosphoryl-3,4-trihydroxy-2-oxopentyl)-amino-4-oxopyrimidine [nucleus] + 0.00712251 prot_P30793 [extracellular] → 6-[(1S,2R)-1,2-dihydroxy-3-triphosphooxypropyl]-7,8-dihydropterin [nucleus] + H2O [nucleus] | several | - | GCH1 | -
(No1) | 2,5-diamino-6-(5-triphosphoryl-3,4-trihydroxy-2-oxopentyl)-amino-4-oxopyrimidine [nucleus] + 0.00712251 prot_P30793 [extracellular] → 2,5-diaminopyrimidine nucleoside triphosphate [nucleus] | several | - | GCH1 | -
(No1) | 2,5-diaminopyrimidine nucleoside triphosphate [nucleus] + formate [nucleus] + 0.00712251 prot_P30793 [extracellular] → formamidopyrimidine nucleoside triphosphate [nucleus] + H2O [nucleus] | several | - | GCH1 | -
(reversible) (No1) | formamidopyrimidine nucleoside triphosphate [nucleus] + H2O [nucleus] + 0.00712251 prot_P30793 [extracellular] → 2,5-diaminopyrimidine nucleoside triphosphate [nucleus] + formate [nucleus] | several | - | GCH1 | -
(reversible) (No1) | 2,5-diaminopyrimidine nucleoside triphosphate [nucleus] + 0.00712251 prot_P30793 [extracellular] → 2,5-diamino-6-(5-triphosphoryl-3,4-trihydroxy-2-oxopentyl)-amino-4-oxopyrimidine [nucleus] | several | - | GCH1 | -
(No1) | GTP [cytosol] + H2O [cytosol] + 0.00712251 prot_P30793 [extracellular] → formamidopyrimidine nucleoside triphosphate [cytosol] | several | - | GCH1 | -
(No1) | GTP [nucleus] + H2O [nucleus] + 0.00712251 prot_P30793 [extracellular] → formamidopyrimidine nucleoside triphosphate [nucleus] | several | - | GCH1 | -
(arm) | 4alpha-hydroxytetrahydrobiopterin → pmet_HMR_4539 | cytosol | - | PCBD2 or PCBD1 | -
(arm) | 4alpha-hydroxytetrahydrobiopterin → pmet_HMR_4540 | nucleus | - | PCBD2 or PCBD1 | -
(arm) | O2-4a-cyclic-tetrahydrobiopterin → pmet_HMR_4541 | cytosol | - | PCBD2 or PCBD1 | -
(arm) | O2-4a-cyclic-tetrahydrobiopterin → pmet_HMR_4542 | nucleus | - | PCBD2 or PCBD1 | -
(arm) | 4alpha-hydroxytetrahydrobiopterin → pmet_HMR_4543 | cytosol | - | PCBD2 or PCBD1 | -
(arm) | 4alpha-hydroxytetrahydrobiopterin → pmet_HMR_4544 | nucleus | - | PCBD2 or PCBD1 | -
(arm) | 4alpha-hydroxytetrahydrobiopterin → pmet_HMR_8538 | cytosol | - | PCBD2 or PCBD1 | -
(reversible) (arm) | H2O + O2-4a-cyclic-tetrahydrobiopterin → pmet_HMR_4539_REV | cytosol | - | PCBD2 or PCBD1 | -
(reversible) (arm) | H2O + O2-4a-cyclic-tetrahydrobiopterin → pmet_HMR_4540_REV | nucleus | - | PCBD2 or PCBD1 | -
(reversible) (arm) | quinonoid dihydrobiopterin → pmet_HMR_4541_REV | cytosol | - | PCBD2 or PCBD1 | -
(reversible) (arm) | quinonoid dihydrobiopterin → pmet_HMR_4542_REV | nucleus | - | PCBD2 or PCBD1 | -
(reversible) (arm) | H2O + quinonoid dihydrobiopterin → pmet_HMR_4543_REV | cytosol | - | PCBD2 or PCBD1 | -
(reversible) (arm) | H2O + quinonoid dihydrobiopterin → pmet_HMR_4544_REV | nucleus | - | PCBD2 or PCBD1 | -

Genes: GCH1, PTS, SPR, QDPR, PCBD2, PCBD1, ALPL, ALPP, ALPG, ALPI

Subsystem: Biopterin metabolism